A KEGG organism pathway
Organism: Methylobacterium radiodurans (Prokaryotes > Bacteria > Alphaproteobacteria > Methylobacterium) (part 5 of 8)
Projected from a reference pathway through KEGG orthologs, so not all of it need apply to this organism.

[Reaction sequence 74 (genes listed for only part of it)]
(1) Uracil <=> 5,6-Dihydrouracil. Reaction R00978 or R00977. No gene is listed for this step.
(2) 5,6-Dihydrouracil <=> 3-Ureidopropionate. 5,6-Dihydrouracil + H2O <=> 3-Ureidopropionate (R02269, EC 3.5.2.2). Catalysed by dihydropyrimidinase: hydA (DK427_05125), hydA (DK427_10915).
(3) 3-Ureidopropionate <=> beta-Alanine. 3-Ureidopropionate + H2O <=> beta-Alanine + CO2 + Ammonia (R00905, EC 3.5.1.6). Catalysed by beta-ureidopropionase / N-carbamoyl-L-amino-acid hydrolase: DK427_21995.
(4) New starting compound: Thymine <=> (R)-5,6-Dihydrothymine. Reaction R01415 or R11026. No gene is listed for this step.
(5) (R)-5,6-Dihydrothymine <=> (R)-3-Ureidoisobutyrate. (R)-5,6-Dihydrothymine + H2O <=> (R)-3-Ureidoisobutyrate (R03055, EC 3.5.2.2). Catalysed by dihydropyrimidinase: hydA.
(6) (R)-3-Ureidoisobutyrate <=> (R)-3-Amino-2-methylpropanoate. (R)-3-Ureidoisobutyrate + H2O <=> (R)-3-Amino-2-methylpropanoate + CO2 + Ammonia (R04666, EC 3.5.1.6). Catalysed by beta-ureidopropionase / N-carbamoyl-L-amino-acid hydrolase: DK427_21995.

[Reaction sequence 75 (genes listed for only part of it)]
(1) L-Leucine <=> 4-Methyl-2-oxopentanoate. L-Leucine + 2-Oxoglutarate <=> 4-Methyl-2-oxopentanoate + L-Glutamate (R01090, EC 2.6.1.42). Catalysed by branched-chain amino acid aminotransferase: DK427_03285, DK427_17530.
(2) 4-Methyl-2-oxopentanoate + Enzyme N6-(lipoyl)lysine => [Dihydrolipoyllysine-residue (2-methylpropanoyl)transferase] S-(3-methylbutanoyl)dihydrolipoyllysine. Reaction R07601 then R07602. No gene is listed for this step.
(3) [Dihydrolipoyllysine-residue (2-methylpropanoyl)transferase] S-(3-methylbutanoyl)dihydrolipoyllysine <=> 3-Methylbutanoyl-CoA + Enzyme N6-(dihydrolipoyl)lysine. Reaction R04097. No gene is listed for this step.
(4) Enzyme N6-(dihydrolipoyl)lysine <=> Enzyme N6-(lipoyl)lysine. Reaction R07618 (DK427_01965, lpdA, DK427_12520), as in step 6 of reaction sequence 3.
(5) From the product of step 3: 3-Methylbutanoyl-CoA <=> 3-Methylcrotonyl-CoA. 3-Methylbutanoyl-CoA + FAD <=> 3-Methylcrotonyl-CoA + FADH2 (R04095, EC 1.3.8.7). Catalysed by acyl-CoA dehydrogenase: DK427_02645, DK427_18935.
(6) 3-Methylcrotonyl-CoA <=> 3-Methylglutaconyl-CoA. Reaction R04138. No gene is listed for this step.
(7) 3-Methylglutaconyl-CoA <=> (S)-3-Hydroxy-3-methylglutaryl-CoA. Reaction R02085. No gene is listed for this step.
(8) (S)-3-Hydroxy-3-methylglutaryl-CoA <=> Acetoacetate. (S)-3-Hydroxy-3-methylglutaryl-CoA <=> Acetyl-CoA + Acetoacetate (R01360, EC 4.1.3.4). Catalysed by hydroxymethylglutaryl-CoA lyase: DK427_05590.

[Reaction sequence 76 (genes listed for only part of it)]
(1) D-Glucose 1-phosphate <=> ADP-glucose. Reaction R00948. No gene is listed for this step.
(2) ADP-glucose <=> Amylose. Reaction R02421 (DK427_25315), as in step 4 of reaction sequence 36.
(3) Amylose <=> Starch. Reaction R02110 (DK427_25320), as in step 5 of reaction sequence 36.
(4) Starch <=> Maltodextrin. Starch + n H2O <=> (n+1) Maltodextrin (R11261, EC 3.2.1.68). Catalysed by isoamylase: glgX (DK427_07650), glgX (DK427_25345).
(5) Maltodextrin <=> 1-alpha-D-[(1->4)-alpha-D-Glucosyl](n-1)-alpha-D-glucopyranoside. Reaction R01824. No gene is listed for this step.
(6) 1-alpha-D-[(1->4)-alpha-D-Glucosyl](n-1)-alpha-D-glucopyranoside <=> alpha,alpha-Trehalose. 1-alpha-D-[(1->4)-alpha-D-Glucosyl](n-1)-alpha-D-glucopyranoside + H2O <=> alpha,alpha-Trehalose + Maltodextrin (R11256, EC 3.2.1.141). Catalysed by maltooligosyltrehalose trehalohydrolase: treZ (DK427_25340).

[Reaction sequence 77 (genes listed for only part of it)]
(1) Uracil <=> (Z)-3-Ureidoacrylate peracid. Uracil + Reduced FMN + Oxygen <=> (Z)-3-Ureidoacrylate peracid + FMN (R09936, EC 1.14.99.46). Catalysed by pyrimidine oxygenase: rutA (DK427_02030).
(2) (Z)-3-Ureidoacrylate peracid <=> (Z)-3-Peroxyaminoacrylate. (Z)-3-Ureidoacrylate peracid + H2O <=> (Z)-3-Peroxyaminoacrylate + Carbamate (R09947, EC 3.5.1.110). Catalysed by ureidoacrylate peracid hydrolase: rutB (DK427_02035).
(3) (Z)-3-Peroxyaminoacrylate <=> Aminoacrylate (R09982). Catalysed by aminoacrylate peracid reductase: rutC (DK427_02040).
(4) Aminoacrylate <=> 3-Oxopropanoate. Aminoacrylate + H2O <=> 3-Oxopropanoate + Ammonia (R09983, EC 3.5.1.-). Catalysed by aminoacrylate hydrolase: rutD (DK427_02045).
(5) 3-Oxopropanoate <=> 3-Hydroxypropanoate. Reaction R09289. No gene is listed for this step.

[Reaction sequence 78 (genes listed for only part of it)]
(1) Betaine <=> N,N-Dimethylglycine. Reaction R13016. No gene is listed for this step.
(2) N,N-Dimethylglycine <=> Sarcosine. Reaction R01564 or R01565 or R13028. No gene is listed for this step.
(3) Sarcosine <=> Glycine. Sarcosine + H2O + Oxygen <=> Glycine + Formaldehyde + Hydrogen peroxide (R00610, EC 1.5.3.1). Catalysed by sarcosine oxidase, subunit alpha: DK427_04525; sarcosine oxidase, subunit beta: DK427_04535; sarcosine oxidase, subunit delta: DK427_04530; sarcosine oxidase, subunit gamma: DK427_04520. Alternatively: Sarcosine + Tetrahydrofolate + Oxygen <=> Glycine + 5,10-Methylenetetrahydrofolate + Hydrogen peroxide (R12967, EC 1.5.3.24). Catalysed by sarcosine oxidase, subunit alpha: DK427_04525; sarcosine oxidase, subunit beta: DK427_04535; sarcosine oxidase, subunit delta: DK427_04530; sarcosine oxidase, subunit gamma: DK427_04520.
(4) Glycine <=> L-Serine. Reaction R00945 (glyA), as in step 1 of reaction sequence 10.
(5) L-Serine <=> Pyruvate. L-Serine <=> Pyruvate + Ammonia (R00220, EC 4.3.1.17, 4.3.1.19). Catalysed by L-serine dehydratase: DK427_04510, DK427_07905; threonine dehydratase: ilvA (DK427_21655).

[Reaction sequence 79 (genes listed for only part of it)]
(1) L-Glutamate <=> 4-Aminobutanoate. Reaction R00261. No gene is listed for this step.
(2) 4-Aminobutanoate <=> Succinate semialdehyde. 4-Aminobutanoate + Pyruvate <=> Succinate semialdehyde + L-Alanine (R10178, EC 2.6.1.96). Catalysed by 4-aminobutyrate---pyruvate transaminase: DK427_24940.
(3) Succinate semialdehyde <=> Succinate. Succinate semialdehyde + NAD+ + H2O <=> Succinate + NADH + H+ (R00713, EC 1.2.1.16). Catalysed by succinate-semialdehyde dehydrogenase / glutarate-semialdehyde dehydrogenase: DK427_13160, DK427_23505. Alternatively: Succinate semialdehyde + NADP+ + H2O <=> Succinate + NADPH + H+ (R00714, EC 1.2.1.16, 1.2.1.79). Catalysed by succinate-semialdehyde dehydrogenase / glutarate-semialdehyde dehydrogenase: DK427_13160, DK427_23505.

[Reaction sequence 80]
(1) Dimethylallyl diphosphate + Isopentenyl diphosphate <=> Geranyl diphosphate. Dimethylallyl diphosphate + Isopentenyl diphosphate <=> Diphosphate + Geranyl diphosphate (R01658, EC 2.5.1.1). Catalysed by farnesyl diphosphate synthase: DK427_21775; geranylgeranyl diphosphate synthase, type II: DK427_17910.
(2) Geranyl diphosphate + Isopentenyl diphosphate <=> trans,trans-Farnesyl diphosphate. Geranyl diphosphate + Isopentenyl diphosphate <=> Diphosphate + trans,trans-Farnesyl diphosphate (R02003, EC 2.5.1.10). Catalysed by farnesyl diphosphate synthase: DK427_21775; geranylgeranyl diphosphate synthase, type II: DK427_17910.
(3) trans,trans-Farnesyl diphosphate + Isopentenyl diphosphate <=> Geranylgeranyl diphosphate. trans,trans-Farnesyl diphosphate + Isopentenyl diphosphate <=> Diphosphate + Geranylgeranyl diphosphate (R02061, EC 2.5.1.29). Catalysed by geranylgeranyl diphosphate synthase, type II: DK427_17910.

[Reaction sequence 81 (genes listed for only part of it)]
(1) D-Ribulose 5-phosphate <=> D-Arabinose 5-phosphate. D-Arabinose 5-phosphate <=> D-Ribulose 5-phosphate (R01530, EC 5.3.1.13). Catalysed by arabinose-5-phosphate isomerase: DK427_18140.
(2) D-Arabinose 5-phosphate <=> 3-Deoxy-D-manno-octulosonate 8-phosphate. 3-Deoxy-D-manno-octulosonate 8-phosphate + Orthophosphate <=> Phosphoenolpyruvate + D-Arabinose 5-phosphate + H2O (R03254, EC 2.5.1.55). Catalysed by 2-dehydro-3-deoxyphosphooctonate aldolase (KDO 8-P synthase): DK427_23225.
(3) 3-Deoxy-D-manno-octulosonate 8-phosphate <=> 3-Deoxy-D-manno-octulosonate. Reaction R03350. No gene is listed for this step.
(4) 3-Deoxy-D-manno-octulosonate <=> CMP-3-deoxy-D-manno-octulosonate. CTP + 3-Deoxy-D-manno-octulosonate <=> Diphosphate + CMP-3-deoxy-D-manno-octulosonate (R03351, EC 2.7.7.38). Catalysed by 3-deoxy-manno-octulosonate cytidylyltransferase (CMP-KDO synthetase): DK427_14830.

[Reaction sequence 82 (genes listed for only part of it)]
(1) Pyruvate <=> (R)-2-Methylmalate. Reaction R07399. No gene is listed for this step.
(2) (R)-2-Methylmalate <=> 2-Methylmaleate. (R)-2-Methylmalate <=> 2-Methylmaleate + H2O (R03896, EC 4.2.1.35). Catalysed by 3-isopropylmalate/(R)-2-methylmalate dehydratase large subunit: leuC; 3-isopropylmalate/(R)-2-methylmalate dehydratase small subunit: leuD.
(3) 2-Methylmaleate <=> D-erythro-3-Methylmalate. 2-Methylmaleate + H2O <=> D-erythro-3-Methylmalate (R03898, EC 4.2.1.35). Catalysed by 3-isopropylmalate/(R)-2-methylmalate dehydratase large subunit: leuC; 3-isopropylmalate/(R)-2-methylmalate dehydratase small subunit: leuD.
(4) D-erythro-3-Methylmalate <=> 2-Oxobutanoate. 2-Oxobutanoate + CO2 + NADH + H+ <=> D-erythro-3-Methylmalate + NAD+ (R00994, EC 1.1.1.85). Catalysed by 3-isopropylmalate dehydrogenase: leuB.

[Reaction sequence 83 (genes listed for only part of it)]
(1) 5-(2-Hydroxyethyl)-4-methylthiazole <=> 4-Methyl-5-(2-phosphooxyethyl)thiazole. Reaction R04448. No gene is listed for this step.
(2) New starting compound: 4-Amino-5-hydroxymethyl-2-methylpyrimidine <=> 4-Amino-2-methyl-5-(phosphooxymethyl)pyrimidine. ATP + 4-Amino-5-hydroxymethyl-2-methylpyrimidine <=> ADP + 4-Amino-2-methyl-5-(phosphooxymethyl)pyrimidine (R03471, EC 2.7.1.49). Catalysed by hydroxymethylpyrimidine/phosphomethylpyrimidine kinase: thiD.
(3) 4-Amino-2-methyl-5-(phosphooxymethyl)pyrimidine <=> 4-Amino-5-hydroxymethyl-2-methylpyrimidine diphosphate. Reaction R04509 (thiD), as in step 7 of reaction sequence 68.
(4) 4-Amino-5-hydroxymethyl-2-methylpyrimidine diphosphate + 4-Methyl-5-(2-phosphooxyethyl)thiazole <=> Thiamin monophosphate. 4-Amino-5-hydroxymethyl-2-methylpyrimidine diphosphate + 4-Methyl-5-(2-phosphooxyethyl)thiazole <=> Diphosphate + Thiamin monophosphate (R03223, EC 2.5.1.3). Catalysed by thiamine-phosphate pyrophosphorylase: DK427_01310, DK427_10370, thiE.

[Reaction sequence 84 (genes listed for only part of it)]
(1) 1,6-Anhydro-N-acetyl-beta-muramate <=> N-Acetylmuramic acid 6-phosphate. ATP + 1,6-Anhydro-N-acetyl-beta-muramate + H2O <=> ADP + N-Acetylmuramic acid 6-phosphate (R12755, EC 2.7.1.170). Catalysed by anhydro-N-acetylmuramic acid kinase: DK427_14320.
(2) N-Acetylmuramic acid 6-phosphate <=> N-Acetylmuramate. Reaction R11785. No gene is listed for this step.
(3) N-Acetylmuramate <=> N-Acetylmuramic acid alpha-1-phosphate. N-Acetylmuramate + ATP <=> N-Acetylmuramic acid alpha-1-phosphate + ADP (R11024, EC 2.7.1.221). Catalysed by N-acetylmuramate 1-kinase: DK427_09330.
(4) N-Acetylmuramic acid alpha-1-phosphate <=> UDP-N-acetylmuramate. N-Acetylmuramic acid alpha-1-phosphate + UTP <=> UDP-N-acetylmuramate + Diphosphate (R11025, EC 2.7.7.99). Catalysed by N-acetyl-alpha-D-muramate 1-phosphate uridylyltransferase: DK427_09335.

[Reaction sequence 85 (genes listed for only part of it)]
(1) L-Methionine <=> S-Adenosyl-L-methionine. Orthophosphate + Diphosphate + S-Adenosyl-L-methionine <=> ATP + L-Methionine + H2O (R00177, EC 2.5.1.6). Catalysed by S-adenosylmethionine synthetase: DK427_06415.
(2) S-Adenosyl-L-methionine <=> S-Adenosyl-L-homocysteine. Reaction R04858. No gene is listed for this step.
(3) S-Adenosyl-L-homocysteine <=> L-Homocysteine. S-Adenosyl-L-homocysteine + H2O <=> Adenosine + L-Homocysteine (R00192, EC 3.13.2.1). Catalysed by adenosylhomocysteinase: DK427_14565.
(4) L-Serine + L-Homocysteine <=> L-Cystathionine. Reaction R01290. No gene is listed for this step.

[Reaction sequence 86]
(1) Starch <=> D-Glucose 1-phosphate. Starch + Orthophosphate <=> Amylose + D-Glucose 1-phosphate (R02111, EC 2.4.1.1). Catalysed by glycogen phosphorylase: DK427_25305; 4-alpha-glucanotransferase: DK427_25335.
(2) D-Glucose 1-phosphate <=> D-Glucose 6-phosphate (R08639, EC 5.4.2.2). Catalysed by phosphoglucomutase: DK427_02605.

[Reaction sequence 87 (genes listed for only part of it)]
(1) Sedoheptulose 7-phosphate <=> D-glycero-alpha-D-manno-Heptose 7-phosphate (R09769, EC 5.3.1.28). Catalysed by D-sedoheptulose 7-phosphate isomerase: DK427_00630.
(2) D-glycero-alpha-D-manno-Heptose 7-phosphate <=> D-glycero-alpha-D-manno-Heptose 1,7-bisphosphate. D-glycero-alpha-D-manno-Heptose 7-phosphate + ATP <=> D-glycero-alpha-D-manno-Heptose 1,7-bisphosphate + ADP (R09770, EC 2.7.1.168). Catalysed by D-glycero-alpha-D-manno-heptose-7-phosphate kinase: DK427_00615.
(3) D-glycero-alpha-D-manno-Heptose 1,7-bisphosphate <=> D-glycero-alpha-D-manno-Heptose 1-phosphate. Reaction R09771. No gene is listed for this step.
(4) D-glycero-alpha-D-manno-Heptose 1-phosphate <=> GDP-D-glycero-alpha-D-manno-heptose. Reaction R09772. No gene is listed for this step.

[Reaction sequence 88 (genes listed for only part of it)]
(1) S,S-Dimethyl-beta-propiothetin <=> 3-(Methylthio)propanoate. Reaction R10333. No gene is listed for this step.
(2) 3-(Methylthio)propanoate <=> 3-(Methylthio)propanoyl-CoA. ATP + 3-(Methylthio)propanoate + CoA <=> AMP + Diphosphate + 3-(Methylthio)propanoyl-CoA (R10820, EC 6.2.1.44). Catalysed by 3-(methylthio)propionyl---CoA ligase: DK427_17595.
(3) 3-(Methylthio)propanoyl-CoA <=> 3-(Methylthio)acryloyl-CoA. 3-(Methylthio)propanoyl-CoA + Acceptor <=> 3-(Methylthio)acryloyl-CoA + Reduced acceptor (R11130, EC 1.3.99.41). Catalysed by 3-(methylsulfanyl)propanoyl-CoA dehydrogenase: DK427_10660, DK427_11260.
(4) 3-(Methylthio)acryloyl-CoA <=> Methanethiol + Acetaldehyde. Reaction R10936. No gene is listed for this step.

[Reaction sequence 89 (genes listed for only part of it)]
(1) D-Fructose 6-phosphate <=> D-Mannose 6-phosphate. D-Mannose 6-phosphate <=> D-Fructose 6-phosphate (R00772, EC 5.3.1.8). Catalysed by mannose-1-phosphate guanylyltransferase / mannose-6-phosphate isomerase: DK427_13130, DK427_22815.
(2) D-Mannose 6-phosphate <=> D-Mannose 1-phosphate. Reaction R01818. No gene is listed for this step.
(3) D-Mannose 1-phosphate <=> GDP-mannose. GTP + D-Mannose 1-phosphate <=> Diphosphate + GDP-mannose (R00885, EC 2.7.7.13). Catalysed by mannose-1-phosphate guanylyltransferase / mannose-6-phosphate isomerase: DK427_13130, DK427_22815.

[Further reactions]
Succinyl-CoA <=> Succinate semialdehyde. Succinyl-CoA + NADPH + H+ <=> Succinate semialdehyde + NADP+ + CoA (R09280, EC 1.2.1.76). Catalysed by succinate-semialdehyde dehydrogenase: DK427_23010.
2-Hydroxymuconate <=> gamma-Oxalocrotonate (R03966, EC 5.3.2.6). Catalysed by 4-oxalocrotonate tautomerase: DK427_21395.
2-Hydroxy-5-methyl-cis,cis-muconate <=> 2-Oxo-5-methyl-cis-muconate (R05389, EC 5.3.2.6). Catalysed by 4-oxalocrotonate tautomerase: DK427_21395.
2-Oxoglutarate <=> L-Glutamate. L-Glutamate + NADP+ + H2O <=> 2-Oxoglutarate + Ammonia + NADPH + H+ (R00248, EC 1.4.1.13, 1.4.1.4). Catalysed by glutamate dehydrogenase (NADP+): DK427_04645; glutamate synthase (NADPH) large chain: DK427_25215; glutamate synthase (NADPH) small chain: gltD (DK427_25210).
5'-Methylthioadenosine <=> 5-Methylthio-D-ribose. 5'-Methylthioadenosine + H2O <=> Adenine + 5-Methylthio-D-ribose (R01401, EC 3.2.2.9). Catalysed by adenosylhomocysteine nucleosidase: DK427_24640.
5'-Methylthioadenosine <=> S-Methyl-5-thio-D-ribose 1-phosphate. 5'-Methylthioadenosine + Orthophosphate <=> Adenine + S-Methyl-5-thio-D-ribose 1-phosphate (R01402, EC 2.4.2.28). Catalysed by 5'-methylthioadenosine phosphorylase: DK427_14065; purine-nucleoside/S-methyl-5'-thioadenosine phosphorylase / adenosine deaminase: pgeF.
S-Methyl-5-thio-D-ribose 1-phosphate <=> S-Methyl-5-thio-D-ribulose 1-phosphate (R04420, EC 5.3.1.23). Catalysed by methylthioribose-1-phosphate isomerase: mtnA (DK427_12620).
Phosphoenolpyruvate <=> Pyruvate. ATP + Pyruvate <=> ADP + Phosphoenolpyruvate (R00200, EC 2.7.1.40). Catalysed by pyruvate kinase: pyk (DK427_04355), pyk (DK427_08975), pyk (DK427_24575).
(5S,6S)-6-Amino-5-hydroxycyclohexa-1,3-diene-1-carboxylate <=> (1R,6S)-6-Amino-5-oxocyclohex-2-ene-1-carboxylate (R09707, EC 5.3.3.17). Catalysed by trans-2,3-dihydro-3-hydroxyanthranilate isomerase: DK427_10830.
5-Oxopentanoate <=> Glutarate. 5-Oxopentanoate + NAD+ + H2O <=> Glutarate + NADH + H+ (R02401, EC 1.2.1.20). Catalysed by succinate-semialdehyde dehydrogenase / glutarate-semialdehyde dehydrogenase: DK427_13160, DK427_23505.
Glutaryl-CoA <=> Crotonoyl-CoA. Glutaryl-CoA + Electron-transferring flavoprotein <=> Crotonoyl-CoA + Reduced electron-transferring flavoprotein + CO2 (R02488, EC 1.3.8.6). Catalysed by glutaryl-CoA dehydrogenase: DK427_02315.
(R)-2-Hydroxyglutarate <=> 2-Oxoglutarate (R13036, EC 1.1.-.-). Catalysed by (R)-2-hydroxyglutarate dehydrogenase: DK427_02270.
D-Ribulose 1-phosphate <=> Glycerone phosphate. D-Ribulose 1-phosphate <=> Glycerone phosphate + Glycolaldehyde (R12696, EC 4.1.2.17). Catalysed by L-fuculose-phosphate aldolase: DK427_16075.
Demethylmenaquinol <=> Menaquinol. Demethylmenaquinol + S-Adenosyl-L-methionine <=> Menaquinol + S-Adenosyl-L-homocysteine (R09736, EC 2.1.1.163). Catalysed by demethylmenaquinone methyltransferase / 2-methoxy-6-polyprenyl-1,4-benzoquinol methylase: DK427_24545.
trans-Cinnamate <=> cis-3-(3-Carboxyethenyl)-3,5-cyclohexadiene-1,2-diol. trans-Cinnamate + Oxygen + NADH + H+ <=> cis-3-(3-Carboxyethenyl)-3,5-cyclohexadiene-1,2-diol + NAD+ (R06783, EC 1.14.12.19). Catalysed by 3-phenylpropionate/trans-cinnamate dioxygenase ferredoxin reductase component: DK427_03435.
trans-3-Hydroxycinnamate <=> trans-2,3-Dihydroxycinnamate. trans-3-Hydroxycinnamate + Oxygen + NADH + H+ <=> trans-2,3-Dihydroxycinnamate + H2O + NAD+ (R06787, EC 1.14.13.127). Catalysed by 3-(3-hydroxy-phenyl)propionate hydroxylase: DK427_09040.
5-Carboxy-2-pentenoyl-CoA <=> (3S)-3-Hydroxyadipyl-CoA. 5-Carboxy-2-pentenoyl-CoA + H2O <=> (3S)-3-Hydroxyadipyl-CoA (R06942, EC 4.2.1.17). Catalysed by enoyl-CoA hydratase: DK427_00840; 3-hydroxyacyl-CoA dehydrogenase / enoyl-CoA hydratase / 3-hydroxybutyryl-CoA epimerase: DK427_11280.
(3S)-3-Hydroxyadipyl-CoA <=> 3-Oxoadipyl-CoA. (3S)-3-Hydroxyadipyl-CoA + NAD+ <=> 3-Oxoadipyl-CoA + NADH + H+ (R06941, EC 1.1.1.157, 1.1.1.35). Catalysed by 3-hydroxybutyryl-CoA dehydrogenase: DK427_11770; 3-hydroxyacyl-CoA dehydrogenase / enoyl-CoA hydratase / 3-hydroxybutyryl-CoA epimerase: DK427_11280.
Coproporphyrin III <=> Fe-coproporphyrin III. Fe-coproporphyrin III + 2 H+ <=> Coproporphyrin III + Fe2+ (R11329, EC 4.99.1.9). Catalysed by protoporphyrin/coproporphyrin ferrochelatase: DK427_21795.
L-Formylkynurenine <=> L-Kynurenine. L-Formylkynurenine + H2O <=> Formate + L-Kynurenine (R01959, EC 3.5.1.9). Catalysed by arylformamidase: DK427_23550, DK427_23825.
(Z)-But-2-ene-1,2,3-tricarboxylate <=> (2S,3R)-3-Hydroxybutane-1,2,3-tricarboxylate. (2S,3R)-3-Hydroxybutane-1,2,3-tricarboxylate <=> (Z)-But-2-ene-1,2,3-tricarboxylate + H2O (R04425, EC 4.2.1.99). Catalysed by aconitate hydratase A / 2-methylisocitrate dehydratase: acnA.
GDP-mannose <=> GDP-L-galactose (R00889, EC 5.1.3.18). Catalysed by GDP-D-mannose 3', 5'-epimerase: DK427_22800.
Oxaloacetate <=> L-Aspartate. L-Aspartate + 2-Oxoglutarate <=> Oxaloacetate + L-Glutamate (R00355, EC 2.6.1.1). Catalysed by aspartate aminotransferase: DK427_11590, DK427_11635.
CO2 <=> Formylmethanofuran. Formylmethanofuran + 2 Oxidized ferredoxin + H2O <=> Methanofuran + 2 Reduced ferredoxin + CO2 + 2 H+ (R03015, EC 1.2.7.12). Catalysed by formylmethanofuran dehydrogenase subunit A: DK427_18420; formylmethanofuran dehydrogenase subunit B: DK427_18425; formylmethanofuran dehydrogenase subunit C: DK427_18410.
Formylmethanofuran <=> 5-Formyl-5,6,7,8-tetrahydromethanopterin. Formylmethanofuran + 5,6,7,8-Tetrahydromethanopterin <=> Methanofuran + 5-Formyl-5,6,7,8-tetrahydromethanopterin (R03390, EC 2.3.1.101). Catalysed by formylmethanofuran--tetrahydromethanopterin N-formyltransferase: fhcD (DK427_18415).
5-Formyl-5,6,7,8-tetrahydromethanopterin <=> 5,10-Methenyltetrahydromethanopterin. 5,10-Methenyltetrahydromethanopterin + H2O <=> 5-Formyl-5,6,7,8-tetrahydromethanopterin + H+ (R03464, EC 3.5.4.27). Catalysed by methenyltetrahydromethanopterin cyclohydrolase: DK427_18445.
Glycine <=> 5-Aminolevulinate. Succinyl-CoA + Glycine <=> 5-Aminolevulinate + CoA + CO2 (R00830, EC 2.3.1.37). Catalysed by 5-aminolevulinate synthase: hemA (DK427_03695), hemA (DK427_05500), hemA (DK427_17960), hemA (DK427_20350).
Sirohydrochlorin <=> Siroheme. Siroheme + 2 H+ <=> Fe2+ + Sirohydrochlorin (R02864, EC 4.99.1.4). Catalysed by uroporphyrin-III C-methyltransferase / precorrin-2 dehydrogenase / sirohydrochlorin ferrochelatase: cobA.
N-Acetyl-L-citrulline <=> L-Citrulline. N-Acetyl-L-citrulline + H2O <=> Acetate + L-Citrulline (R09107, EC 3.5.1.16). Catalysed by acetylornithine deacetylase: argE.
Anthraniloyl-CoA <=> 2-Methylquinolin-4-ol. Anthraniloyl-CoA + 2 Malonyl-CoA <=> 2-Methylquinolin-4-ol + 3 CO2 + 3 CoA (R12049, EC 2.3.1.-). Catalysed by acyl carrier protein: DK427_10775.
Indoleglycerol phosphate <=> Indole. Indoleglycerol phosphate <=> Indole + D-Glyceraldehyde 3-phosphate (R02340, EC 4.2.1.20). Catalysed by tryptophan synthase alpha chain: DK427_06265; tryptophan synthase beta chain: trpB.
Acetate <=> Acetyl phosphate. ATP + Acetate <=> ADP + Acetyl phosphate (R00315, EC 2.7.2.1). Catalysed by acetate kinase: DK427_11900.
Acetate <=> Acetyl-CoA. ATP + Acetate + CoA <=> AMP + Diphosphate + Acetyl-CoA (R00235, EC 6.2.1.1). Catalysed by acetyl-CoA synthetase: DK427_00845, acs (DK427_14770).
L-Gulonate <=> L-Gulono-1,4-lactone. L-Gulono-1,4-lactone + H2O <=> L-Gulonate (R02933, EC 3.1.1.17). Catalysed by gluconolactonase: DK427_09295, DK427_22290, DK427_25145.
5,10-Methylenetetrahydrofolate <=> 5-Methyltetrahydrofolate. 5-Methyltetrahydrofolate + NAD+ <=> 5,10-Methylenetetrahydrofolate + NADH + H+ (R07168, EC 1.5.1.54). Catalysed by methylenetetrahydrofolate reductase (NADH): metF (DK427_23330).
(S)-Malate <=> Glyoxylate. (S)-Malate + CoA <=> Acetyl-CoA + H2O + Glyoxylate (R00472, EC 2.3.3.9). Catalysed by malate synthase: DK427_01380, DK427_04435.
Maleamate <=> Maleic acid. Maleic acid + Ammonia <=> Maleamate + H2O (R03540, EC 3.5.1.107). Catalysed by maleamate amidohydrolase: DK427_04495.
Maleic acid <=> Fumarate (R01087, EC 5.2.1.1). Catalysed by maleate isomerase: DK427_05135.
L-Threonine <=> 2-Oxobutanoate. L-Threonine <=> 2-Oxobutanoate + Ammonia (R00996, EC 4.3.1.19). Catalysed by threonine dehydratase: ilvA.
S-Adenosyl-L-homocysteine <=> S-Ribosyl-L-homocysteine. S-Adenosyl-L-homocysteine + H2O <=> S-Ribosyl-L-homocysteine + Adenine (R00194, EC 3.2.2.9). Catalysed by adenosylhomocysteine nucleosidase: DK427_24640.
7,8-Dihydroneopterin 3'-triphosphate <=> 6-Pyruvoyltetrahydropterin. 7,8-Dihydroneopterin 3'-triphosphate <=> 6-Pyruvoyltetrahydropterin + Triphosphate (R04286, EC 4.2.3.12). Catalysed by 6-pyruvoyltetrahydropterin/6-carboxytetrahydropterin synthase: queD.
D-Glyceraldehyde 3-phosphate <=> (5-Formylfuran-3-yl)methyl phosphate. (5-Formylfuran-3-yl)methyl phosphate + Orthophosphate + 2 H2O <=> 2 D-Glyceraldehyde 3-phosphate (R10935, EC 4.2.3.153). Catalysed by (5-formylfuran-3-yl)methyl phosphate synthase: DK427_13920.
[5-(Aminomethyl)furan-3-yl]methyl diphosphate + gamma-Glutamyltyramine <=> (4-{4-[2-(gamma-L-Glutamylamino)ethyl]phenoxymethyl}furan-2-yl)methanamine. [5-(Aminomethyl)furan-3-yl]methyl diphosphate + gamma-Glutamyltyramine <=> (4-{4-[2-(gamma-L-Glutamylamino)ethyl]phenoxymethyl}furan-2-yl)methanamine + Diphosphate (R11040, EC 2.5.1.131). Catalysed by (4-(4-[2-(gamma-L-glutamylamino)ethyl]phenoxymethyl)furan-2-yl)methanamine synthase: DK427_13880.
Ammonia <=> L-Glutamine. ATP + L-Glutamate + Ammonia <=> ADP + Orthophosphate + L-Glutamine (R00253, EC 6.3.1.2). Catalysed by glutamine synthetase: glnA (DK427_03195), DK427_17165.
(2R)-3-Sulfolactate <=> 3-Sulfopyruvate. (2R)-3-Sulfolactate + NAD+ <=> 3-Sulfopyruvate + NADH + H+ (R07136, EC 1.1.1.37). Catalysed by malate dehydrogenase: mdh.
Sedoheptulose 7-phosphate <=> D-glycero-beta-D-manno-Heptose 7-phosphate (R05645, EC 5.3.1.28). Catalysed by D-sedoheptulose 7-phosphate isomerase: DK427_00630.
L-Tyrosine <=> 3-(4-Hydroxyphenyl)pyruvate. L-Tyrosine + 2-Oxoglutarate <=> 3-(4-Hydroxyphenyl)pyruvate + L-Glutamate (R00734, EC 2.6.1.1, 2.6.1.9). Catalysed by aspartate aminotransferase: DK427_11590, DK427_11635; histidinol-phosphate aminotransferase: DK427_06835.
4-Maleylacetoacetate <=> 4-Fumarylacetoacetate (R03181, EC 5.2.1.2). Catalysed by maleylacetoacetate isomerase: maiA (DK427_07175).
3-Oxopropanoate <=> Acetyl-CoA. 3-Oxopropanoate + CoA + NAD+ <=> Acetyl-CoA + CO2 + NADH + H+ (R00705, EC 1.2.1.18, 1.2.1.27). Catalysed by malonate-semialdehyde dehydrogenase (acetylating) / methylmalonate-semialdehyde dehydrogenase: mmsA (DK427_00820).
3-Oxopropanoate <=> Acetyl-CoA. 3-Oxopropanoate + CoA + NADP+ <=> Acetyl-CoA + CO2 + NADPH + H+ (R00706, EC 1.2.1.18). Catalysed by malonate-semialdehyde dehydrogenase (acetylating) / methylmalonate-semialdehyde dehydrogenase: mmsA.
O-Phospho-L-homoserine <=> L-Threonine. O-Phospho-L-homoserine + H2O <=> L-Threonine + Orthophosphate (R01466, EC 4.2.3.1). Catalysed by threonine synthase: DK427_23705, DK427_25275.
Nitrate <=> Nitrite. 2 Ferrocytochrome + Nitrate <=> 2 Ferricytochrome + Nitrite + H2O (R03071, EC 1.9.6.1). Catalysed by nitrate reductase (cytochrome): DK427_20385.
Acetoacetate <=> (R)-3-Hydroxybutanoate. (R)-3-Hydroxybutanoate + NAD+ <=> Acetoacetate + NADH + H+ (R01361, EC 1.1.1.30). Catalysed by 3-hydroxybutyrate dehydrogenase: DK427_10840.
8-Amino-7-(carboxyamino)nonanoate <=> Dethiobiotin. 8-Amino-7-(carboxyamino)nonanoate + ATP <=> Dethiobiotin + ADP + Orthophosphate (R12934, EC 6.3.3.3). Catalysed by dethiobiotin synthetase: bioD.
L-Histidine <=> Hercynine. L-Histidine + 3 S-Adenosyl-L-methionine + H+ <=> Hercynine + 3 S-Adenosyl-L-homocysteine (R01169, EC 2.1.1.44). Catalysed by L-histidine Nalpha-methyltransferase: egtD (DK427_14520), DK427_17110.
UDP-N-acetyl-alpha-D-glucosamine <=> UDP-N-acetyl-2-amino-2-deoxy-D-glucuronate. UDP-N-acetyl-alpha-D-glucosamine + 2 NAD+ + H2O <=> UDP-N-acetyl-2-amino-2-deoxy-D-glucuronate + 2 NADH + 2 H+ (R00421, EC 1.1.1.136). Catalysed by UDP-N-acetyl-D-glucosamine dehydrogenase: DK427_01480.
GlcNAc-pyrophosphoryldecaprenol + dTDP-L-rhamnose <=> Rhamnosyl-N-acetyl-glucosaminyl-decaprenyl diphosphate. dTDP-L-rhamnose + GlcNAc-pyrophosphoryldecaprenol <=> dTDP + Rhamnosyl-N-acetyl-glucosaminyl-decaprenyl diphosphate (R12077, EC 2.4.1.289). Catalysed by N-acetylglucosaminyl-diphospho-decaprenol L-rhamnosyltransferase: DK427_06615, DK427_18205.
gamma-Carotene <=> 1'-Hydroxy-gamma-carotene. gamma-Carotene + H2O <=> 1'-Hydroxy-gamma-carotene (R07516, EC 4.2.1.131). Catalysed by carotenoid 1,2-hydratase: DK427_17920.
1'-Hydroxy-1',2'-dihydro-beta,psi-caroten-4'-one <=> Thiothece-474. 1'-Hydroxy-1',2'-dihydro-beta,psi-caroten-4'-one + S-Adenosyl-L-methionine <=> Thiothece-474 + S-Adenosyl-L-homocysteine (R12753, EC 2.1.1.210). Catalysed by demethylspheroidene O-methyltransferase: DK427_17905.
1D-myo-Inositol 3-phosphate <=> myo-Inositol. 1D-myo-Inositol 3-phosphate + H2O <=> myo-Inositol + Orthophosphate (R01187, EC 3.1.3.25). Catalysed by myo-inositol-1(or 4)-monophosphatase: DK427_02240, DK427_07240.
N-Acetylputrescine <=> N4-Acetylaminobutanal. N-Acetylputrescine + H2O + Oxygen <=> N4-Acetylaminobutanal + Ammonia + Hydrogen peroxide (R04025, EC 1.4.3.4). Catalysed by monoamine oxidase: DK427_05515.
L-Arginine <=> Guanidinoacetate. L-Arginine + Glycine <=> L-Ornithine + Guanidinoacetate (R00565, EC 2.1.4.1). Catalysed by glycine amidinotransferase: DK427_24685.
D-Galactose <=> alpha-D-Galactose (R10619, EC 5.1.3.3). Catalysed by aldose 1-epimerase: DK427_14820.
1-Acyl-sn-glycerol 3-phosphate <=> Phosphatidate. Phosphatidate + CoA <=> 1-Acyl-sn-glycerol 3-phosphate + Acyl-CoA (R02241, EC 2.3.1.51). Catalysed by 1-acyl-sn-glycerol-3-phosphate acyltransferase: DK427_06860, DK427_16225.
(S)-1-Pyrroline-5-carboxylate <=> L-Proline. L-Proline + NAD+ <=> (S)-1-Pyrroline-5-carboxylate + NADH + H+ (R01248, EC 1.5.1.2). Catalysed by pyrroline-5-carboxylate reductase: DK427_03145.
N6-Hydroxy-L-lysine <=> N6-Acetyl-N6-hydroxy-L-lysine. Acetyl-CoA + N6-Hydroxy-L-lysine <=> CoA + N6-Acetyl-N6-hydroxy-L-lysine (R03168, EC 2.3.1.102). Catalysed by acetyl CoA:N6-hydroxylysine acetyl transferase: DK427_22180.
Prephenate <=> Phenylpyruvate. Prephenate <=> Phenylpyruvate + H2O + CO2 (R01373, EC 4.2.1.51). Catalysed by prephenate dehydratase: DK427_14825.
Phenylpyruvate <=> L-Phenylalanine. L-Phenylalanine + 2-Oxoglutarate <=> Phenylpyruvate + L-Glutamate (R00694, EC 2.6.1.1, 2.6.1.9). Catalysed by aspartate aminotransferase: DK427_11590, DK427_11635; histidinol-phosphate aminotransferase: DK427_06835.
Prephenate <=> 3-(4-Hydroxyphenyl)pyruvate. Prephenate + NAD+ <=> 3-(4-Hydroxyphenyl)pyruvate + CO2 + NADH + H+ (R01728, EC 1.3.1.12). Catalysed by cyclohexadieny/prephenate dehydrogenase: DK427_06840; prephenate dehydrogenase: DK427_14780.
L-Arogenate <=> L-Tyrosine. L-Arogenate + NAD+ <=> L-Tyrosine + CO2 + NADH + H+ (R00732, EC 1.3.1.43). Catalysed by cyclohexadieny/prephenate dehydrogenase: DK427_06840.
L-Arogenate <=> L-Phenylalanine. L-Arogenate <=> L-Phenylalanine + H2O + CO2 (R00691, EC 4.2.1.51). Catalysed by prephenate dehydratase: DK427_14825.
UDP-glucuronate <=> UDP-D-xylose. UDP-glucuronate <=> UDP-D-xylose + CO2 (R01384, EC 4.1.1.35). Catalysed by UDP-glucuronate decarboxylase: DK427_00570, DK427_15020, DK427_22825.
N-Acylsphingosine <=> Glucosylceramide. UDP-glucose + N-Acylsphingosine <=> UDP + Glucosylceramide (R01497, EC 2.4.1.80). Catalysed by ceramide glucosyltransferase: DK427_11605, DK427_24670.
Methanol <=> Formaldehyde. Methanol + 2 Ferricytochrome cL <=> Formaldehyde + 2 Ferrocytochrome cL + 2 H+ (R01146, EC 1.1.2.10, 1.1.2.7). Catalysed by methanol dehydrogenase (cytochrome c) subunit 1: DK427_25670; methanol dehydrogenase (cytochrome c) subunit 2: DK427_25655; lanthanide-dependent methanol dehydrogenase: DK427_20455.
GDP-4-dehydro-6-deoxy-D-mannose <=> GDP-L-fucose. GDP-L-fucose + NADP+ <=> GDP-4-dehydro-6-deoxy-D-mannose + NADPH + H+ (R05692, EC 1.1.1.271). Catalysed by GDP-L-fucose synthase: DK427_00645.
Hexadecanoic acid <=> Palmitoyl-CoA. ATP + Hexadecanoic acid + CoA <=> AMP + Palmitoyl-CoA + Diphosphate (R01280, EC 6.2.1.3). Catalysed by long-chain-fatty-acid---CoA ligase: DK427_10235.
Ubiquinone + NADH + H+ => Ubiquinol + NAD+. Ubiquinone + NADH + H+ + 4 H+ <=> Ubiquinol + NAD+ + 4 H+ (R11945, EC 7.1.1.2). Catalysed by NADH-quinone oxidoreductase subunit A: DK427_08570; NADH-quinone oxidoreductase subunit B: DK427_08575; NADH-quinone oxidoreductase subunit C: DK427_08580; NADH-quinone oxidoreductase subunit D: DK427_08585; NADH-quinone oxidoreductase subunit E: DK427_08590; NADH-quinone oxidoreductase subunit F: DK427_08595; NADH-quinone oxidoreductase subunit G: DK427_08600; NADH-quinone oxidoreductase subunit H: DK427_08605; NADH-quinone oxidoreductase subunit I: DK427_08610; NADH-quinone oxidoreductase subunit J: DK427_08615; NADH-quinone oxidoreductase subunit K: DK427_08620; NADH-quinone oxidoreductase subunit L: DK427_08625; NADH-quinone oxidoreductase subunit M: DK427_08630; NADH-quinone oxidoreductase subunit N: DK427_08635.

This pathway is Metabolic pathways - Methylobacterium radiodurans.
KEGG pathway meti01100
